One subsystem of Rectum.out.p_ctg.gfa.seq.fa.len.linear.fa.bin.1282 (ParkinsonLab/ChickenGIT_modeling), a genome-scale metabolic model of an organism or community that the file does not name: 3 reactions and 2 genes.
The model file names no subsystems; reactions are grouped by the subsystem or pathway that their identifiers have in BiGG, VMH, KEGG or MetaCyc, so a group may be only a fragment of its pathway.

reaction | equation | compartment | EC | gene rule | PMID
Acetyl-CoA:formate C-acetyltransferase | Pyruvate + CoA => Acetyl-CoA + Formate | cytosol | 2.3.1.54 | Rectum_out_p_ctg_gfa_seq_fa_len_linear_f_80073_77854 | -
ATP:acetate phosphotransferase | ATP + Acetate <=> ADP + Acetylphosphate | cytosol | 2.7.2.1 | Rectum_out_p_ctg_gfa_seq_fa_len_linear_f_764517_763363 | -
propanoyl-CoA:formate C-propanoyltransferase | CoA + 2-Oxobutyrate => Formate + Propionyl-CoA | cytosol | 2.3.1.54 | Rectum_out_p_ctg_gfa_seq_fa_len_linear_f_80073_77854 | -

Genes: Rectum_out_p_ctg_gfa_seq_fa_len_linear_f_80073_77854, Rectum_out_p_ctg_gfa_seq_fa_len_linear_f_764517_763363

Subsystem: (S)-lactate fermentation to propanoate, acetate and hydrogen